AGORA2 Lactobacillus delbrueckii subsp bulgaricus ND02, a genome-scale metabolic model of Lactobacillus delbrueckii subsp bulgaricus ND02: subsystems with one or two reactions
Reactions are grouped by the subsystem they have in other AGORA2 strains.

Chlorocyclohexane and chlorobenzene degradation
1. 2-chloro-2,5-dihydro-5-oxofuran-2-acetate lyase (decyclizing)
   2-Chloro-cis,cis-muconate + H+ <-> Hydrochloric Acid + trans-4-Carboxymethylenebut-2-en-4-olide  (cytoplasm)
   Genes: WP_013439876.1
2. (2R)-2-chloro-2,5-dihydro-5-oxofuran-2-acetate lyase (ring-opening)
   2-Chloro-2,5-dihydro-5-oxofuran-2-acetate <-> 3-Chloro-cis,cis-muconate + H+  (cytoplasm)
   Genes: WP_013439876.1

Benzoate degradation
1. 4-oxalocrotonate tautomerase, EC 5.3.2.6
   2-Hydroxymuconate <-> 4-Oxalocrotonate  (cytoplasm)
   Genes: LDBND_RS00170 or WP_002880537.1
2. 4-carboxymuconolactone decarboxylase, EC 4.1.1.44
   2-Carboxy-2,5-dihydro-5-oxofuran-2-acetate + H+ -> 5-Oxo-4,5-dihydrofuran-2-acetate + CO2  (cytoplasm)
   Genes: LDBND_RS05420

Zeatin biosynthesis
1. 2-Isopentenyl-diphosphate:ATP delta2-isopentenyltransferase
   ATP + Dimethylallyl diphosphate + H+ <-> Isopentenyladenosine-5-triphosphate + Diphosphate  (cytoplasm)
   Genes: WP_013439480.1 or LDBND_RS04435
2. 2-Isopentenyl-diphosphate:ADP delta2-isopentenyltransferase
   ADP + Dimethylallyl diphosphate + H+ <-> Isopnetenyladenosine-5-diphosphate + Diphosphate  (cytoplasm)
   Genes: LDBND_RS04435 or WP_013439480.1

Aminobenzoate degradation
1. 4-Nitrophenyl phosphate phosphohydrolase, EC 3.1.3.1, 3.1.3.2, 3.1.3.41
   4-nitrophenyl phosphate(2-) + H2O -> H+ + phosphate + 4-Hydroxynitrobenzene, p-Nitrophenol  (cytoplasm)
   Genes: WP_013439297.1 or LDBND_RS05380 or WP_013439636.1

Atrazine degradation
1. biuret amidohydrolase
   Biuret + H2O <-> Allophanate + Ammonium  (cytoplasm)
   Genes: LDBND_RS00370 or WP_003612488.1 or WP_002879096.1 or LDBND_RS03460
2. Biuret amidohydrolase
   Biuret + H2O + H+ <-> CO2 + Ammonium + Urea  (cytoplasm)
   Genes: LDBND_RS00370 or WP_003612488.1 or WP_002879096.1 or LDBND_RS03460

Toluene degradation
1. 4-Carboxymethyl-4-methylbut-2-en-1,4-olide methylmutase
   4-Methylmuconolactone <-> 3-Methylmuconolactone  (cytoplasm)
   Genes: WP_041811880.1

Methane metabolism
1. alpha,beta-Dihydroxyethyl-TPP:formaldehyde glycolaldehydetransferase
   alpha,beta-Dihydroxyethyl-ThDP + formaldehyde <-> glycerone + H+ + Thiamine diphosphate  (cytoplasm)
   Genes: WP_013439999.1
2. D-Xylulose-5-phosphate:formaldehyde glycolaldehydetransferase
   formaldehyde + D-xylulose 5-phosphate(2-) <-> glycerone + Glyceraldehyde 3-phosphate  (cytoplasm)
   Genes: WP_013439999.1

Heparan sulfate degradation
1. B-galactosidase (Lactulose)
   H2O + Lactulose -> D-Fructose + D-Galactose  (cytoplasm)
   Genes: 767455.3.1086_12.peg

Ascorbate and aldarate metabolism
1. galactarate dehydratase, EC 4.2.1.42
   D-Galactarate -> 5-Dehydro-4-deoxy-D-glucarate + H2O  (cytoplasm)
   Genes: LDBND_RS09355 or WP_003620254.1
2. L-Gulono-1,4-lactone lactonohydrolase
   L-gulono-1,4-lactone + H2O <-> L-gulonate + H+  (cytoplasm)
   Genes: WP_013439091.1

tRNA Charging
1. glutamyl-tRNA reductase, EC 1.2.1.70
   L-Glutamyl-tRNA(Glu) + H+ + NADPH -> L-Glutamate 1-semialdehyde + NADP+ + tRNA (Glu)  (cytoplasm)
2. Glutamyl-tRNA synthetase, EC 6.1.1.17
   ATP + L-glutamate + tRNA (Glu) -> AMP + L-Glutamyl-tRNA(Glu) + Diphosphate  (cytoplasm)
   Genes: LDBND_RS07975

Geraniol degradation
1. geranial:NAD+ oxidoreductase
   H2O + NAD+ + trans-Citral <-> Geranic acid + 2 H+ + NADH  (cytoplasm)
   Genes: LDBND_RS06485 or WP_003615449.1

Tetrahydrobiopterin metabolism
1. GTP Cyclohydrolase I, EC 3.5.4.16
   GTP + H2O -> 7,8-dihydroneopterin 3-triphosphate(4-) + Formate + H+  (cytoplasm)
   Genes: 767455.3.878_1.peg

Glycosphingolipid metabolism
1. Beta-Galactosidase, EC 3.2.1.23
   gibberellin A1(1-) + H2O -> GA2 + D-Galactose  (cytoplasm)
   Genes: WP_013439640.1 or LDBND_RS05400

Bile acid synthesis
1. Propanoyl Coenzyme A C-Acyltransferase cytosolic
   3a,7a-Dihydroxy-5b-24-oxocholestanoyl-CoA + CoA -> chenodeoxycholoyl coenzyme a + Propanoyl-CoA  (cytoplasm)
   Genes: LDBND_RS05410 or WP_041812001.1
2. Alcohol Dehydrogenase Bile Acid Biosynthesis
   NAD+ + 5beta-cholestane-3alpha,7alpha,26-triol <-> H+ + NADH + 3alpha,7alpha-dihydroxy-5beta-cholestan-26-al  (cytoplasm)
   Genes: LDBND_RS04880 or LDBND_RS04145 or LDBND_RS05485

Inositol phosphate metabolism
1. ATP:1D-Myo-Inositol-1, 3, 4, 6-Tetrakisphosphate 5-Phosphotransferase, EC 2.7.1.140
   ATP + myo-inositol 1,3,4,6-tetrakisphosphate(8-) -> ADP + H+ + myo-inositol 1,3,4,5,6-pentakisphosphate(10-)  (cytoplasm)
   Genes: LDBND_RS08290 or WP_013440045.1
2. ATP:1-phosphatidyl-1D-myo-inositol-4-phosphate 5-phosphotransferase
   ATP + 1-phosphatidyl-1D-myo-inositol 4-phosphate(3-) <-> ADP + H+ + phosphatidylinositol 4,5-bisphosphate  (cytoplasm)
   Genes: WP_013439936.1

Biosynthesis of siderophore group nonribosomal peptides
1. isochorismatase, EC 3.3.2.1
   H2O + Isochorismate -> 2,3-Dihydro-2,3-dihydroxybenzoate + Pyruvate  (cytoplasm)
   Genes: WP_013439067.1

Lipopolysaccharide biosynthesis
1. 3-deoxy-manno-octulosonate cytidylyltransferase, EC 2.7.7.38
   CTP + 3-Deoxy-D-manno-2-octulosonate -> CMP-3-deoxy-D-manno-octulosonate + Diphosphate  (cytoplasm)
   Genes: WP_002876734.1 or LDBND_RS06445
2. dTDP-4-dehydrorhamnose reductase, reversible, EC 1.1.1.133
   dTDP-4-dehydro-6-deoxy-L-mannose(2-) + H+ + NADPH <-> dTDP-L-rhamnose + NADP+  (cytoplasm)
   Genes: LDBND_RS09340 or LDBND_RS09340

Histone phosphorylation
1. [Protein]-L-serine epimerase
   Protein serine <-> [Protein]-D-serine  (cytoplasm)
   Genes: LDBND_RS02235 or WP_013439181.1
2. ATP:protein-L-histidine N(pi)-phosphotransferase
   ATP + Protein histidine -> ADP + H+ + Protein N-pros-phosphohistidine  (cytoplasm)
   Genes: WP_013439294.1 or LDBND_RS03055

Limonene and pinene degradation
1. cis-2-Methyl-5-isopropylhexa-2,5-dienal dehydrogenase
   cis-2-Methyl-5-isopropylhexa-2,5-dienal + H2O + NAD+ <-> cis-2-Methyl-5-isopropylhexa-2,5-dienoic acid + 2 H+ + NADH  (cytoplasm)
   Genes: LDBND_RS06485 or WP_003615449.1
2. trans-2-Methyl-5-isopropylhexa-2,5-dienal dehydrogenase
   H2O + NAD+ + trans-2-Methyl-5-isopropylhexa-2,5-dienal <-> 2 H+ + NADH + trans-2-Methyl-5-isopropylhexa-2,5-dienoic acid  (cytoplasm)
   Genes: LDBND_RS06485 or WP_003615449.1

C5-branched dibasic acid metabolism
1. methyloxaloacetate carboxy-lyase (2-oxobutanoate-forming)
   2-Oxobutanoate + CO2 <-> H+ + Methyloxaloacetate  (cytoplasm)
   Genes: LDBND_RS04510 or WP_013439492.1

Primary amine metabolism
1. N-Methyl-2-oxoglutaramate methylamidohydrolase
   H2O + N-Methyl-2-oxoglutaramate <-> 2-Oxoglutarate + methylammonium  (cytoplasm)
   Genes: WP_013439018.1

Unassigned
1. Oxaloacetate Decarboxylase, EC 1.1.1.38, 1.1.1.40, 4.1.1.-, 4.1.1.3
   H+ + Oxaloacetate -> CO2 + Pyruvate  (cytoplasm)
   Genes: LDBND_RS04510 or WP_013439492.1
2. ATP:(R)-Glycerate 3-Phosphotransferase Ec:2.7.1.31
   ATP + D-glycerate -> 3-Phospho-D-glycerate + ADP + H+  (cytoplasm)
   Genes: WP_013439536.1 or LDBND_RS04800 or LDBND_RS00135

Cyanoamino acid metabolism
1. (Z)-phenylacetaldehyde-oxime hydro-lyase
   (Z)-Phenylacetaldehyde oxime <-> Benzyl cyanide + H2O  (cytoplasm)
   Genes: LDBND_RS01510 or WP_013439089.1

Oxidative phosphorylation
1. Inorganic Diphosphatase, EC 3.6.1.1
   H2O + Diphosphate -> H+ + 2 phosphate  (cytoplasm)
   Genes: WP_003613497.1 or LDBND_RS04495

Butanoate metabolism
1. (S,S)-Butane-2,3-diol:NAD+ oxidoreductase, EC 1.1.1.76
   (S,S)-2,3-Butanediol + NAD+ <-> (S)-Acetoin + H+ + NADH  (cytoplasm)
   Genes: LDBND_RS06385
2. succinate-semialdehyde dehydrogenase (NAD), reversible, EC 1.2.1.16, 1.2.1.24
   H2O + NAD+ + Succinic semialdehyde <-> 2 H+ + NADH + Succinate  (cytoplasm)
   Genes: LDBND_RS08930

Transport
1. Anaerobic dissimilatory sulfite reductase (2-demethylmenaquinone)
   3 2-Demethylmenaquinol 8 [cytoplasm] + 2 H+ [extracellular] + Sulfite [extracellular] -> 3 2-Demethylmenaquinone 8 [cytoplasm] + 3 H2O [extracellular] + Hydrogen sulfide [extracellular]

ROS detoxification
1. hydrogen peroxide reductase (thioredoxin), EC 1.11.1.7
   Hydrogen peroxide + Reduced thioredoxin -> 2 H2O + Oxidized thioredoxin  (cytoplasm)
   Genes: LDBND_RS07630

CoA catabolism
1. ATP:Pantothenate 4-Phosphotransferase, EC 2.7.1.33
   N-[(R)-pantothenoyl]-L-cysteinate + ATP <-> N-((R)-4-Phosphopantothenoyl)-L-cysteine + ADP + H+  (cytoplasm)
   Genes: LDBND_RS09030